Transport, Outer Membrane in an organism or community that the file does not name
Subsystem of 251226_iABA974_updated_ETC (AzizBenA/iABA974_SoF1_GEM), a genome-scale metabolic model of an organism or community that the file does not name. It holds 83 reactions and 12 genes.
The model file names no subsystems; reactions are grouped by the subsystem or pathway that their identifiers have in BiGG, VMH, KEGG or MetaCyc, so a group may be only a fragment of its pathway.

1. 2 5 diketo D gluconate transport via diffusion  extracellular to periplasm (25DKGLCNtex)
   2,5-diketo-D-gluconate [extracellular space] ⇌ 2,5-diketo-D-gluconate [periplasm]

2. Protocatechuate outher membrane transport (3_4DHBZt2)
   3,4-Dihydroxybenzoate [extracellular space] ⇌ 3,4-Dihydroxybenzoate [periplasm]

3. Cis 4 hydroxy L proline transport  extracellular (4HPRODCtex)
   Cis 4 Hydroxy D proline [extracellular space] ⇌ Cis 4 Hydroxy D proline [periplasm]

4. Trans 4 hydroxy L proline transport  extracellular (4HPROLTtex)
   Trans 4 Hydroxy L proline [extracellular space] ⇌ Trans 4 Hydroxy L proline [periplasm]

5. 4 Oxopentanoate transport via diffusion (4OXPTNtex)
   4 Oxopentanoate [extracellular space] ⇌ 4 Oxopentanoate [periplasm]

6. 6 acetylthiohexanoic acid transport via diffusion  extracellular to periplasm (6ATHAtexi)
   6 acetylthiohexanoic acid [extracellular space] → 6 acetylthiohexanoic acid [periplasm]
   Genes: AAFOLC_17050

7. L Alaninylhistidine transport via diffusion  extracellular to periplasm (ALAHIStex)
   L alaninylhistidine [extracellular space] ⇌ L alaninylhistidine [periplasm]

8. L Alaninylleucine transport via diffusion  extracellular to periplasm (ALALEUtex)
   L alaninylleucine [extracellular space] ⇌ L alaninylleucine [periplasm]

9. L Alaninylthreonine transport via diffusion  extracellular to periplasm (ALATHRtex)
   L alaninylthreonine [extracellular space] ⇌ L alaninylthreonine [periplasm]

10. L Alaninyltryptophan transport via diffusion  extracellular to periplasm (ALATRPtex)
   L alaninyltryptophan [extracellular space] ⇌ L alaninyltryptophan [periplasm]

11. Ampicilin transport  extracellular (APCtex)
   Ampicillin [extracellular space] ⇌ Ampicillin [periplasm]

12. Arsenate transporter (extracellular to periplasm) (ASO4tex)
   Arsenate [extracellular space] ⇌ Arsenate [periplasm]

13. L Carnosine transport via diffusion  extracellular to periplasm (CARNtex)
   L-Carnosine [extracellular space] ⇌ L-Carnosine [periplasm]

14. Cinnamic acid transport  diffusion  extra organism (CINNMtex)
   Trans-Cinnamate [extracellular space] ⇌ Trans-Cinnamate [periplasm]

15. Chloramphenicol transport via TolC system (CMtpp)
   Chloramphenicol [periplasm] + H+ [periplasm] → Chloramphenicol [extracellular space] + H+ [cytosol]
   Genes: (AAFOLC_08680 and AAFOLC_09435) or (AAFOLC_16065 and AAFOLC_16070) or (AAFOLC_08680 and AAFOLC_08690 and AAFOLC_12945)

16. Co transport via diffusion (extracellular to periplasm) (COt_1)
   Carbon monoxide [extracellular space] ⇌ Carbon monoxide [periplasm]
   Genes: none (spontaneous)

17. Cupper transport via ton system  extracellular (CU2tonex)
   Copper [extracellular space] + H+ [periplasm] → Copper [periplasm] + H+ [cytosol]
   Genes: AAFOLC_15875 and AAFOLC_15880

18. Fatty acid (dodecanoate) transport via facilitated irreversible diffusion (extracellular to periplasm) (DDCAtexi)
   Dodecanoate (n-C12:0) [extracellular space] → Dodecanoate (n-C12:0) [periplasm]
   Genes: AAFOLC_17050

19. D leucine transport via diffusion  extracellular to periplasm (DLEUtex)
   D Leucine [extracellular space] ⇌ D Leucine [periplasm]

20. D ornithine transport via diffusion  extracellular to periplasm (DORNtex)
   D-Ornithine [extracellular space] ⇌ D-Ornithine [periplasm]

21. D tyrosine transport via diffusion  extracellular to periplasm (DTYRtex)
   D Tyrosine [extracellular space] ⇌ D Tyrosine [periplasm]

22. D valine transport via diffusion  extracellular to periplasm (DVALtex)
   D Valine [extracellular space] ⇌ D Valine [periplasm]

23. Ferric-dicitrate transport via ton system (extracellular) (FE3DCITtonex)
   Fe(III)dicitrate [extracellular space] + H+ [periplasm] → Fe(III)dicitrate [periplasm] + H+ [cytosol]
   Genes: (AAFOLC_06510 and AAFOLC_06515) or (AAFOLC_15875 and AAFOLC_15880) or (AAFOLC_06510 and AAFOLC_08370 and AAFOLC_15875)

24. Fe-enterobactin transport via ton system (extracellular) (FEENTERtonex)
   Fe-enterobactin [extracellular space] + H+ [periplasm] → Fe-enterobactin [periplasm] + H+ [cytosol]
   Genes: (AAFOLC_06510 and AAFOLC_06515) or (AAFOLC_06510 and AAFOLC_15875) or (AAFOLC_15875 and AAFOLC_15880)

25. L Glycinylglutamine transport via diffusion  extracellular to periplasm (GLYGLNtex)
   L glycinylglutamine [extracellular space] ⇌ L glycinylglutamine [periplasm]

26. L Histidinylglycine transport via diffusion  extracellular to periplasm (GLYGLUtex)
   L glycinylglutamate [extracellular space] ⇌ L glycinylglutamate [periplasm]

27. L Glycinylglycine transport via diffusion  extracellular to periplasm (GLYGLYtex)
   Glycylglycine [extracellular space] ⇌ Glycylglycine [periplasm]

28. L Glycinylmethionine transport via diffusion  extracellular to periplasm (GLYMETtex)
   L Glycinylmethionine [extracellular space] ⇌ L Glycinylmethionine [periplasm]

29. L GlyPhe transport via diffusion  extracellular to periplasm (GLYPHEtex)
   Glycylphenylalanine [extracellular space] ⇌ Glycylphenylalanine [periplasm]

30. L Glycinylserine transport via diffusion  extracellular to periplasm (GLYSERtex)
   L glycinylserine [extracellular space] ⇌ L glycinylserine [periplasm]

31. Guanine transport via diffusion (extracellular to periplasm) (GUAtex)
   Guanine [extracellular space] ⇌ Guanine [periplasm]

32. S 3 Hydroxyacetylthio acid transport diffusion C40  extracellularperiplasm (HAT40tex)
   3 Hydroxy 4 acetylthiobutanoic acid [periplasm] ⇌ 3 Hydroxy 4 acetylthiobutanoic acid [extracellular space]

33. Bicarbonate transport via diffusion (extracellular to periplasm) (HCO3tex)
   Bicarbonate [extracellular space] ⇌ Bicarbonate [periplasm]

34. Hexadecanoate transport via facilitated irreversible diffusion (extracellular to periplasm) (HDCAtexi)
   Hexadecanoate (n-C16:0) [extracellular space] → Hexadecanoate (n-C16:0) [periplasm]
   Genes: AAFOLC_17050

35. Hexadecenoate transport via facilitated irreversible diffusion (extracellular to periplasm) (HDCEAtexi)
   Hexadecenoate (n-C16:1) [extracellular space] → Hexadecenoate (n-C16:1) [periplasm]
   Genes: AAFOLC_17050

36. L Histidinylglycine transport via diffusion  extracellular to periplasm (HISGLYtex)
   L histidinylglycine [extracellular space] ⇌ L histidinylglycine [periplasm]

37. L Histidinylhistidine transport via diffusion  extracellular to periplasm (HISHIStex)
   L histidinylhistidine [extracellular space] ⇌ L histidinylhistidine [periplasm]

38. Heptanoate transport via diffusion  extracellular to periplasm (HPAtexi)
   Heptanoate [extracellular space] → Heptanoate [periplasm]
   Genes: AAFOLC_17050

39. Indole 3 acetate transport  exterior (IND3ACtex)
   Indole 3 acetate [periplasm] ⇌ Indole 3 acetate [extracellular space]

40. Leucylleucine transport via diffusion  extracellular to periplasm (LEULEUtex)
   Leucylleucine [extracellular space] ⇌ Leucylleucine [periplasm]

41. Linoleic acid  n C182  transport periplasm (LNLCtexi)
   Linoleic acid (all cis C18:2) n-6 [extracellular space] → Linoleic acid (all cis C18:2) n-6 [periplasm]
   Genes: AAFOLC_17050

42. Maltohexaose transport via diffusion (extracellular to periplasm) irreversible (MALTHXtexi)
   Maltohexaose [extracellular space] → Maltohexaose [periplasm]

43. MaltoseMaltotriose transport via diffusion (extracellular to periplasm) irreversible (MALTtexi)
   Maltose [extracellular space] → Maltose [periplasm]

44. Cytosine transport in via diffusion (MCSNtex)
   5-Methylcytosine [extracellular space] ⇌ 5-Methylcytosine [periplasm]

45. M xylene  outer membrane porin transport (M_Xylt1)
   M-Xylene [extracellular space] ⇌ M-Xylene [periplasm]

46. Carbamoylputrescine transport via diffusion  extracellular to periplasm (NCBMPTStex)
   N-Carbamoylputrescine [extracellular space] ⇌ N-Carbamoylputrescine [periplasm]

47. Nonanoate transport via diffusion  extracellular to periplasm (NONAtexi)
   Nonanoate [extracellular space] → Nonanoate [periplasm]
   Genes: AAFOLC_17050

48. Octadecanoate transport via facilitated irreversible diffusion (extracellular to periplasm) (OCDCAtexi)
   Octadecanoate (n-C18:0) [extracellular space] → Octadecanoate (n-C18:0) [periplasm]
   Genes: AAFOLC_17050

49. Octadecenoate (n-C18:1) transport via facilitated irreversible diffusion (extracellular to periplasm) (OCDCEAtexi)
   Octadecenoate (n-C18:1) [extracellular space] → Octadecenoate (n-C18:1) [periplasm]
   Genes: AAFOLC_17050

50. Phenylethanol transport difusion (PEALtex)
   Phenylethyl alcohol [extracellular space] ⇌ Phenylethyl alcohol [periplasm]

51. Pentasulfonate transport via diffusion  extracellular to periplasm (PENTSOtex)
   Pentanesulfonate [extracellular space] ⇌ Pentanesulfonate [periplasm]

52. 1  Phenyldecanoic acid transport via diffusion  extracellular to periplasm (PHEDCAtexi)
   10 Phenyldecanoic acid [extracellular space] → 10 Phenyldecanoic acid [periplasm]
   Genes: AAFOLC_17050

53. 7 Phenylheptanoic acid transport via diffusion  extracellular to periplasm (PHEHPAtexi)
   7 Phenylheptanoic acid [extracellular space] → 7 Phenylheptanoic acid [periplasm]
   Genes: AAFOLC_17050

54. 6 Phenylhexanoic transport via diffusion  extracellular to periplasm (PHEHXAtexi)
   6 Phenylhexanoic acid [extracellular space] → 6 Phenylhexanoic acid [periplasm]
   Genes: AAFOLC_17050

55. Heme ton dependend transport system  extracellular to periplasm (PHEMEtonex)
   H+ [periplasm] + Protoheme [extracellular space] → H+ [cytosol] + Protoheme [periplasm]
   Genes: AAFOLC_15875 and AAFOLC_15880

56. 9 Phenylnonanoic acid transport via diffusion  extracellular to periplasm (PHENONAtexi)
   9 Phenylnonanoic acid [extracellular space] → 9 Phenylnonanoic acid [periplasm]
   Genes: AAFOLC_17050

57. 8 Phenyloctanoic acid transport via diffusion  extracellular to periplasm (PHEOCTAtexi)
   8 Phenyloctanoic acid [extracellular space] → 8 Phenyloctanoic acid [periplasm]
   Genes: AAFOLC_17050

58. 5 Phenylvaleric acid transport via diffusion  extracellular to periplasm (PHEPTtexi)
   5 phenylvaleric acid [extracellular space] → 5 phenylvaleric acid [periplasm]
   Genes: AAFOLC_17050

59. Pentanoate transport via diffusion (extracellular to periplasm) (PTAtex)
   Pentanoate [extracellular space] ⇌ Pentanoate [periplasm]

60. 6E  Octadec 6 enoic acid transport via facilitated irreversible diffusion  extracellular to periplasm (PTSLAtexi)
   Petroselaidic acid [extracellular space] → Petroselaidic acid [periplasm]
   Genes: AAFOLC_17050

61. P xylene  outer membrane porin transport (P_Xylt1)
   P-methyltoluene [extracellular space] ⇌ P-methyltoluene [periplasm]

62. R 3 Hydroxy acid transport diffusion C142  extracellularperiplasm (RHA142tex)
   3 hydroxy 5Z 8Z tetradecedienic acid [periplasm] ⇌ 3 hydroxy 5Z 8Z tetradecedienic acid [extracellular space]

63. R 3 Hydroxy acid transport diffusion C40  extracellular to periplasm (RHA40tex)
   (R)-3-Hydroxybutanoate [periplasm] ⇌ (R)-3-Hydroxybutanoate [extracellular space]

64. R 3 Hydroxy acid transport diffusion C50  extracellular to periplasm (RHA50tex)
   3 Hydroxypentanoic acid [periplasm] ⇌ 3 Hydroxypentanoic acid [extracellular space]

65. R 3 Hydroxy acid transport diffusion C70  extracellular to periplasm (RHA70tex)
   3 hydroxyheptanoic acid [periplasm] ⇌ 3 hydroxyheptanoic acid [extracellular space]

66. R 3 Hydroxy acid transport diffusion C90  extracellular to periplasm (RHA90tex)
   3 hydroxynonanoic acid [periplasm] ⇌ 3 hydroxynonanoic acid [extracellular space]

67. R 3 Hydroxyphenyl acid transport diffusion C100  extracellularperiplasm (RHAP100tex)
   3 Hydroxy 10 phenyldecanoic acid [periplasm] ⇌ 3 Hydroxy 10 phenyldecanoic acid [extracellular space]

68. R 3 Hydroxyphenyl acid transport diffusion C40  extracellularperiplasm (RHAP40tex)
   3 Hydroxyphenylbutanoic acid [periplasm] ⇌ 3 Hydroxyphenylbutanoic acid [extracellular space]

69. R 3 Hydroxyphenyl acid transport diffusion C70  extracellularperiplasm (RHAP70tex)
   3 Hydroxy 7 phenylheptanoic acid [periplasm] ⇌ 3 Hydroxy 7 phenylheptanoic acid [extracellular space]

70. R 3 Hydroxyphenyl acid transport diffusion C80  extracellularperiplasm (RHAP80tex)
   3 Hydroxy 8 phenyloctanoic acid [periplasm] ⇌ 3 Hydroxy 8 phenyloctanoic acid [extracellular space]

71. R 3 Hydroxyphenyl acid transport diffusion C90  extracellularperiplasm (RHAP90tex)
   3 Hydroxy 9 phenylnonanoic acid [periplasm] ⇌ 3 Hydroxy 9 phenylnonanoic acid [extracellular space]

72. Salmochelin S4 Fe III transport via ton system extracellular (SALCHS4FEtonex)
   H+ [periplasm] + Salmochelin-S4-Fe-III [extracellular space] → H+ [cytosol] + Salmochelin-S4-Fe-III [periplasm]
   Genes: AAFOLC_06510 and AAFOLC_06515

73. Siroheme ton dependend transport system  extracellular to periplasm (SHEMEtonex)
   H+ [periplasm] + Siroheme [extracellular space] → H+ [cytosol] + Siroheme [periplasm]
   Genes: AAFOLC_15875 and AAFOLC_15880

74. Trinitrotoluene transport via diffusion  extracellular to periplasm  irreversible (TNTtex)
   2 4 6 Trinitrotoluene [extracellular space] → 2 4 6 Trinitrotoluene [periplasm]

75. Toluene  outer membrane porin transport (TOLtex)
   Toluene [extracellular space] ⇌ Toluene [periplasm]

76. Tetradecanoate transport via facilitated irreversible diffusion (extracellular to periplasm) (TTDCAtexi)
   Tetradecanoate (n-C14:0) [extracellular space] → Tetradecanoate (n-C14:0) [periplasm]
   Genes: AAFOLC_17050

77. Tetradecenoate transport via facilitated irreversible diffusion (extracellular to periplasm) (TTDCEAtexi)
   Tetradecenoate (n-C14:1) [extracellular space] → Tetradecenoate (n-C14:1) [periplasm]
   Genes: AAFOLC_17050

78. Tetracycline transport via TolC system (TTRCYCtpp)
   H+ [periplasm] + Tetracycline [periplasm] → H+ [cytosol] + Tetracycline [extracellular space]
   Genes: (AAFOLC_08680 and AAFOLC_09435) or (AAFOLC_16065 and AAFOLC_16070) or (AAFOLC_08680 and AAFOLC_08690 and AAFOLC_12945)

79. Vacenic acid  transport via  extracellular to periplasm (VACCtex)
   Vaccenic acid [extracellular space] → Vaccenic acid [periplasm]
   Genes: AAFOLC_17050

80. Vanillin transport via diffusion  extracellular to periplasm (VANLNtex)
   Vanillin [extracellular space] ⇌ Vanillin [periplasm]

81. Nitrogen exchange, diffusion (extra-organism to periplasm) (N2tex)
   Nitrogen [extracellular space] ⇌ Nitrogen [periplasm]

82. Novobiocin transport via diffusion (extracellular to periplasm) (NOVBCNtex)
   Novobiocin [extracellular space] ⇌ Novobiocin [periplasm]
   Genes: none (spontaneous)

83. Novobiocin transport via TolC system (NOVBCNtpp)
   H+ [periplasm] + Novobiocin [periplasm] → H+ [cytosol] + Novobiocin [extracellular space]
   Genes: AAFOLC_08680 and AAFOLC_09435

Genes: AAFOLC_17050, AAFOLC_08680, AAFOLC_09435, AAFOLC_16065, AAFOLC_16070, AAFOLC_08690, AAFOLC_12945, AAFOLC_15875, AAFOLC_15880, AAFOLC_06510, AAFOLC_06515, AAFOLC_08370